Exchange and demand reactions in Bacteroides thetaiotaomicron (metagenomic species pangenome msp_0011)
Subsystem of Gut microbiome atlas model msp_0011, a genome-scale metabolic model of Bacteroides thetaiotaomicron (metagenomic species pangenome msp_0011). It holds 146 reactions.

Boundary reactions, boundary, both ways: Cl-; Cu2+; Mg; Ca2+; H2O; H2; Fe2+; fe3; L-Alanine; L-Arginine; L-Asparagine; L-Aspartate; L-Cysteine; L-Glutamate; L-Glutamine; L-Histidine; L-Isoleucine; L-Leucine; L-Lysine; L-Methionine; L-Phenylalanine; L-Threonine; L-Tryptophan; L-Tyrosine; L-Valine; Glycine; L-Proline; Mn2+; Co2+; Folate; H+; Zn2+; L-Serine.

Boundary reactions, boundary, enters the system: Sulfate; Phosphate; D-Glucose; Adenosine; AMP; Deoxyadenosine; Deoxycytidine; D-Ribose; Heme; HYXN; Inosine; LACT; L-Arabinose; Maltose; Niacin; Pyridoxal; Riboflavin; Sucrose; Thyminose; Uracil; Uridine; D-Arabinose; Nitrate; PAN; D-Fructose; D-Mannose; L-Rhamnose; beta D-Galactose; Starch; Melibiose; Sulfite.

Boundary reactions, boundary, leaves the system: NH3; Biomass; Butyrate; D-Lactate; Ethanol; Formate; Propionate; CO2; Acetate; Succinate; (S,S)-2,3-Butanediol; BDOH; H2S; Acetaldehyde; Choline; Acetoacetate; Formaldehyde; Fumarate; indol; Isovaleric acid.

Boundary reactions, boundary, closed by default: Nitrite; O2; Amylotriose; BIOT; Cytidine; Cytosine; D-Alanine; Deoxyguanosine; Deoxyinosine; Deoxyuridine; D-Serine; GLUM; Glycerol; GSH; Guanine; Homocysteine; L-Inositol; Ornithine; PPi; XAN; 5'-Deoxyadenosine; BET; Calomide; Carnosine; Cbl; Citrate; Cys-Gly; Dulcose; Glycolaldehyde; Maltohexaose; Methanol; N-Acetyl-D-glucosamine; PM; Putrescine; Sorbitol; Spermidine; Taurine; Thiamin; TRHL; Oxidized glutathione; Adenine; Nicotinamide; 4-Hydroxybenzoate; D-Glutamate; N-Acetyl-D-mannosamine; Siroheme; Selenate; Menaquinone 7; 2-Demethylmenaquinone 8; Menaquinone 8; Ubiquinone-8; ABEE; Neu5Ac; Nicotinamide ribonucleotide; 1,2-Diacyl-sn-glycerol dioctadecanoyl; Cholesterol; Oxalate; L-Fucose; Arabinan; Amylose; Melitose; H2O2.